nicotine biosynthesis in Stanieria cyanosphaera
Subsystem of Stanieria-Cyanosphaera (paromita98/RECONSTRUCTION-OF-GENOME-SCALE-METABOLIC-MODEL), a genome-scale metabolic model of Stanieria cyanosphaera. It holds 5 reactions and 2 genes.

1. L-Aspartic acid:oxygen oxidoreductase (deaminating), EC 1.4.3.16
   H2O + O2 + L-Aspartate -> H2O2 + NH3 + Oxaloacetate  (cytosol)
   Genes: NC_019748_1_2134629_2136173

2. L-aspartate:oxygen oxidoreductase, EC 1.4.3.16
   O2 + L-Aspartate -> H+ + H2O2 + Iminoaspartate  (cytosol)
   Genes: NC_019748_1_2134629_2136173

3. glycerone phosphate:iminosuccinate alkyltransferase (cyclizing), EC 2.5.1.72
   Iminoaspartate + Glycerone-phosphate -> 2 H2O + Phosphate + Quinolinate  (cytosol)
   Genes: NC_019748_1_2191417_2190437

4. Nicotinate-nucleotide:pyrophosphate phosphoribosyltransferase (carboxylating), EC 2.4.2.19
   H+ + PRPP + Quinolinate -> PPi + CO2 + Nicotinate ribonucleotide  (cytosol)

5. L-aspartate : fumarate oxidoreductase (deaminating), EC 1.4.3.16
   L-Aspartate + Fumarate -> H+ + Succinate + Iminoaspartate  (cytosol)
   Genes: NC_019748_1_2134629_2136173